L-serine degradation in an organism or community that the file does not name
Subsystem of P_copri_DSM18205 (cumbof/muODE), a genome-scale metabolic model of an organism or community that the file does not name. It holds 4 reactions and 1 gene.

1. L-serine ammonia-lyase, EC 4.3.1.19
   L-Serine => Pyruvate + NH3  (cytosol)
   Genes: NZ_GG662014_1_337
   KEGG R00220, R00223; MetaNetX MNXR104339

2. L-Serine hydro-lyase (deaminating), EC 4.3.1.17
   L-Serine <=> H2O + Dehydroalanine  (cytosol)
   Genes: NZ_GG662014_1_337
   KEGG R00590; MetaNetX MNXR104344

3. 2-Aminoacrylate aminohydrolase, EC 4.3.1.17
   H2O + Dehydroalanine => Pyruvate + NH3  (cytosol)
   Genes: NZ_GG662014_1_337
   KEGG R08698; MetaNetX MNXR94778

4. 2-iminopropanoate deaminase, EC 3.5.99.10
   H2O + 2-iminiopropanoate => Pyruvate + NH3  (cytosol)